AGORA2 Sarcina nov ERR1022372: Glycolysis/gluconeogenesis
Organism: Sarcina nov ERR1022372
31 reactions and 40 genes.

reaction | equation | compartment | EC | gene rule | PMID
6PHBG: 6-phospho-beta-glucosidase | H2O + Salicin 6-phosphate => 2-(Hydroxymethyl)phenol + D-Glucose 6-phosphate | cytosol | 3.2.1.86 | ERR1022372.contigs.RAST.CDS.3001 or ERR1022372.contigs.RAST.CDS.1495 or ERR1022372.contigs.RAST.CDS.3004 or ERR1022372.contigs.RAST.CDS.493 or ERR1022372.contigs.RAST.CDS.3006 or ERR1022372.contigs.RAST.CDS.420 or ERR1022372.contigs.RAST.CDS.1163 or ERR1022372.contigs.RAST.CDS.1513 or ERR1022372.contigs.RAST.CDS.1575 or ERR1022372.contigs.RAST.CDS.2058 or ERR1022372.contigs.RAST.CDS.2974 | -
G6PI: alpha-D-Glucose 6-phosphate ketol-isomerase | D-Glucose 6-phosphate <=> beta-D-glucose 6-phosphate | cytosol | 5.3.1.9 | ERR1022372.contigs.RAST.CDS.249 | -
G6PI3: beta-D-Glucose 6-phosphate ketol-isomerase | beta-D-glucose 6-phosphate <=> D-Fructose 6-phosphate | cytosol | 5.3.1.9 | ERR1022372.contigs.RAST.CDS.249 | -
PFK: Phosphofructokinase | ATP + D-Fructose 6-phosphate => ADP + D-Fructose 1,6-bisphosphate + H+ | cytosol | 2.7.1.11 | ERR1022372.contigs.RAST.CDS.1678 or ERR1022372.contigs.RAST.CDS.817 | -
FBA: Fructose-Bisphosphate Aldolase | D-Fructose 1,6-bisphosphate <=> Dihydroxyacetone phosphate + Glyceraldehyde 3-phosphate | cytosol | 4.1.2.13 | ERR1022372.contigs.RAST.CDS.2508 | -
TPI: Triose-Phosphate Isomerase | Dihydroxyacetone phosphate <=> Glyceraldehyde 3-phosphate | cytosol | 5.3.1.1 | ERR1022372.contigs.RAST.CDS.2565 | -
D_GLY3PRi: glyceraldehyde-3-phosphate dehydrogenase (NADP+) irreversible | Glyceraldehyde 3-phosphate + H2O + NADP+ => 3-Phospho-D-glycerate + 2 H+ + NADPH | cytosol | - | ERR1022372.contigs.RAST.CDS.145 | -
PGK: Phosphoglycerate Kinase | 3-Phospho-D-glycerate + ATP <=> 3-Phospho-D-glyceroyl phosphate + ADP | cytosol | 2.7.2.3 | ERR1022372.contigs.RAST.CDS.2564 | -
ACYP: Acylphosphatase | 3-Phospho-D-glyceroyl phosphate + H2O => 3-Phospho-D-glycerate + H+ + phosphate | cytosol | 3.6.1.7 | ERR1022372.contigs.RAST.CDS.759 | -
PGM: Phosphoglycerate Mutase | D-Glycerate 2-phosphate <=> 3-Phospho-D-glycerate | cytosol | 5.4.2.1, 5.4.2.11, 5.4.2.12 | ERR1022372.contigs.RAST.CDS.2566 or ERR1022372.contigs.RAST.CDS.2523 | -
GAPD: Glyceraldehyde-3-Phosphate Dehydrogenase | Glyceraldehyde 3-phosphate + NAD+ + phosphate <=> 3-Phospho-D-glyceroyl phosphate + H+ + NADH | cytosol | 1.2.1.12, 1.2.1.59 | ERR1022372.contigs.RAST.CDS.2563 | -
PGI: Glucose-6-Phosphate Isomerase | D-Glucose 6-phosphate <=> D-Fructose 6-phosphate | cytosol | 5.3.1.9 | ERR1022372.contigs.RAST.CDS.249 | -
PGMT: Phosphoglucomutase | D-Glucose 1-phosphate <=> D-Glucose 6-phosphate | cytosol | 5.4.2.2, 5.4.2.5, 5.4.2.8 | ERR1022372.contigs.RAST.CDS.2880 | -
6PHBG2: Salicin 6 phosphate glucohydrolase | H2O + Salicin 6-phosphate => 2-(Hydroxymethyl)phenol + beta-D-glucose 6-phosphate | cytosol | 3.2.1.86 | ERR1022372.contigs.RAST.CDS.2974 or ERR1022372.contigs.RAST.CDS.2058 or ERR1022372.contigs.RAST.CDS.1575 or ERR1022372.contigs.RAST.CDS.420 or ERR1022372.contigs.RAST.CDS.3006 or ERR1022372.contigs.RAST.CDS.1163 or ERR1022372.contigs.RAST.CDS.1513 or ERR1022372.contigs.RAST.CDS.3004 or ERR1022372.contigs.RAST.CDS.1495 or ERR1022372.contigs.RAST.CDS.493 or ERR1022372.contigs.RAST.CDS.3001 | -
AB6PGH: Arbutin 6-phosphate glucohydrolase | Arbutin 6-phosphate + H2O => D-Glucose 6-phosphate + Hydroquinone | cytosol | 3.2.1.86 | ERR1022372.contigs.RAST.CDS.2974 or ERR1022372.contigs.RAST.CDS.1575 or ERR1022372.contigs.RAST.CDS.2058 or ERR1022372.contigs.RAST.CDS.3006 or ERR1022372.contigs.RAST.CDS.420 or ERR1022372.contigs.RAST.CDS.1163 or ERR1022372.contigs.RAST.CDS.1513 or ERR1022372.contigs.RAST.CDS.3004 or ERR1022372.contigs.RAST.CDS.1495 or ERR1022372.contigs.RAST.CDS.493 or ERR1022372.contigs.RAST.CDS.3001 | -
AB6PGH2: Arbutin 6-phosphate glucohydrolase | Arbutin 6-phosphate + H2O => beta-D-glucose 6-phosphate + Hydroquinone | cytosol | 3.2.1.86 | ERR1022372.contigs.RAST.CDS.3001 or ERR1022372.contigs.RAST.CDS.1495 or ERR1022372.contigs.RAST.CDS.3004 or ERR1022372.contigs.RAST.CDS.493 or ERR1022372.contigs.RAST.CDS.420 or ERR1022372.contigs.RAST.CDS.3006 or ERR1022372.contigs.RAST.CDS.1513 or ERR1022372.contigs.RAST.CDS.1163 or ERR1022372.contigs.RAST.CDS.2058 or ERR1022372.contigs.RAST.CDS.1575 or ERR1022372.contigs.RAST.CDS.2974 | -
ALCD2x: alcohol dehydrogenase (ethanol) | Ethanol + NAD+ <=> Acetaldehyde + H+ + NADH | cytosol | 1.1.1.1, 1.1.1.71 | ERR1022372.contigs.RAST.CDS.2640 | -
ALDD2x: Aldehyde Dehydrogenase (Acetaldehyde, NAD) | Acetaldehyde + H2O + NAD+ => Acetate + 2 H+ + NADH | cytosol | 1.2.1.3, 1.2.1.5 | ERR1022372.contigs.RAST.CDS.693 | -
ACS: Acetyl Coenzyme A Synthetase | Acetate + ATP + CoA => Acetyl-CoA + AMP + Diphosphate | cytosol | 6.2.1.1 | - | -
BGLA1: 6-phospho-beta-glucosidase | 6-Phospho-beta-D-glucosyl-(1,4)-D-glucose + H2O => D-Glucose 6-phosphate + D-glucose | cytosol | 3.2.1.86 | ERR1022372.contigs.RAST.CDS.2974 or ERR1022372.contigs.RAST.CDS.2058 or ERR1022372.contigs.RAST.CDS.1575 or ERR1022372.contigs.RAST.CDS.1513 or ERR1022372.contigs.RAST.CDS.1163 or ERR1022372.contigs.RAST.CDS.420 or ERR1022372.contigs.RAST.CDS.3006 or ERR1022372.contigs.RAST.CDS.493 or ERR1022372.contigs.RAST.CDS.3004 or ERR1022372.contigs.RAST.CDS.1495 or ERR1022372.contigs.RAST.CDS.3001 | -
GALM1r: aldose 1-epimerase (glucose), reversible | beta D-glucose <=> D-glucose | cytosol | 5.1.3.3 | ERR1022372.contigs.RAST.CDS.767 or ERR1022372.contigs.RAST.CDS.2527 | -
HEX1: Hexokinase (D-Glucose:ATP) | ATP + D-glucose => ADP + D-Glucose 6-phosphate + H+ | cytosol | 2.7.1.1, 2.7.1.2 | ERR1022372.contigs.RAST.CDS.552 or ERR1022372.contigs.RAST.CDS.2855 | -
ENO: Enolase | D-Glycerate 2-phosphate <=> H2O + Phosphoenolpyruvate | cytosol | 4.2.1.11 | ERR1022372.contigs.RAST.CDS.2581 | -
PYK: Pyruvate Kinase | ADP + H+ + Phosphoenolpyruvate => ATP + Pyruvate | cytosol | 2.7.1.40 | ERR1022372.contigs.RAST.CDS.1178 or ERR1022372.contigs.RAST.CDS.818 or ERR1022372.contigs.RAST.CDS.1771 | -
LDH_L: L-Lactate Dehydrogenase | L-lactate + NAD+ <=> H+ + NADH + Pyruvate | cytosol | 1.1.1.27 | ERR1022372.contigs.RAST.CDS.1770 or ERR1022372.contigs.RAST.CDS.2481 or ERR1022372.contigs.RAST.CDS.2791 | -
PPDK: Pyruvate,phosphate dikinase. | ATP + phosphate + Pyruvate => AMP + H+ + Phosphoenolpyruvate + Diphosphate | cytosol | 2.7.9.1 | ERR1022372.contigs.RAST.CDS.876 | -
FRUK: fructose-1-phosphate kinase | ATP + D-Fructose 1-phosphate => ADP + D-Fructose 1,6-bisphosphate + H+ | cytosol | 2.7.1.56 | unknown gene and ERR1022372.contigs.RAST.CDS.1296 | -
GLGC: glucose-1-phosphate adenylyltransferase | ATP + D-Glucose 1-phosphate + H+ => ADP alpha-D-glucoside(2-) + Diphosphate | cytosol | 2.7.7.27 | ERR1022372.contigs.RAST.CDS.55 and ERR1022372.contigs.RAST.CDS.54 | -
HEXb: ATPD-glucose 6-phosphotransferase | ATP + beta D-glucose => ADP + beta-D-glucose 6-phosphate + H+ | cytosol | 2.7.1.1 | ERR1022372.contigs.RAST.CDS.2855 or ERR1022372.contigs.RAST.CDS.552 | -
PFK_2: Phosphofructokinase | ATP + D-Tagatose 6-phosphate => ADP + H+ + D-Tagatose 1,6-biphosphate | cytosol | 2.7.1.11 | (ERR1022372.contigs.RAST.CDS.1296 and unknown gene) or (ERR1022372.contigs.RAST.CDS.1678 or ERR1022372.contigs.RAST.CDS.817) | -
r0392: D-Glyceraldehyde:NAD+ Oxidoreductase Ec:1.2.1.3 | D-Glyceraldehyde + H2O + NAD+ <=> D-glycerate + 2 H+ + NADH | cytosol | 1.2.1.3 | ERR1022372.contigs.RAST.CDS.693 | -

Genes: ERR1022372.contigs.RAST.CDS.3001, ERR1022372.contigs.RAST.CDS.1495, ERR1022372.contigs.RAST.CDS.3004, ERR1022372.contigs.RAST.CDS.493, ERR1022372.contigs.RAST.CDS.3006, ERR1022372.contigs.RAST.CDS.420, ERR1022372.contigs.RAST.CDS.1163, ERR1022372.contigs.RAST.CDS.1513, ERR1022372.contigs.RAST.CDS.1575, ERR1022372.contigs.RAST.CDS.2058, ERR1022372.contigs.RAST.CDS.2974, ERR1022372.contigs.RAST.CDS.759, ERR1022372.contigs.RAST.CDS.2640, ERR1022372.contigs.RAST.CDS.693, ERR1022372.contigs.RAST.CDS.145, ERR1022372.contigs.RAST.CDS.2581, ERR1022372.contigs.RAST.CDS.2508, ERR1022372.contigs.RAST.CDS.1296, ERR1022372.contigs.RAST.CDS.249, ERR1022372.contigs.RAST.CDS.767, ERR1022372.contigs.RAST.CDS.2527, ERR1022372.contigs.RAST.CDS.2563, ERR1022372.contigs.RAST.CDS.55, ERR1022372.contigs.RAST.CDS.54, ERR1022372.contigs.RAST.CDS.552, ERR1022372.contigs.RAST.CDS.2855, ERR1022372.contigs.RAST.CDS.1770, ERR1022372.contigs.RAST.CDS.2481, ERR1022372.contigs.RAST.CDS.2791, ERR1022372.contigs.RAST.CDS.1678, ERR1022372.contigs.RAST.CDS.817, ERR1022372.contigs.RAST.CDS.2564, ERR1022372.contigs.RAST.CDS.2566, ERR1022372.contigs.RAST.CDS.2523, ERR1022372.contigs.RAST.CDS.2880, ERR1022372.contigs.RAST.CDS.876, ERR1022372.contigs.RAST.CDS.1178, ERR1022372.contigs.RAST.CDS.818, ERR1022372.contigs.RAST.CDS.1771, ERR1022372.contigs.RAST.CDS.2565